One subsystem of Path2Models BMID000000141609, a genome-scale metabolic model of Rhizobium loti (strain MAFF303099): 2 reactions and 10 genes.
The model assigns no subsystems; reactions are grouped by the KEGG pathway of their KEGG reaction, so a group may be only a fragment of its pathway. Arrows are two-way because the pipeline did not curate directions.

1. L-tyrosine:2-oxoglutarate aminotransferase, EC 2.6.1.1, 2.6.1.5, 2.6.1.57, 2.6.1.9
   2-oxoglutarate + L-tyrosine zwitterion ⇌ 3-(4-hydroxyphenyl)pyruvate + L-glutamate  (intracellular)
   Genes: mlr2541 or mlr5883 or mll3536 or mll7105 or mll7737 or mlr5786 or mll0405 or MetaCyc_GJ9L_318_MONOMER

2. Prephenate:NAD+ oxidoreductase(decarboxylating), EC 1.3.1.12, 1.3.1.43, 1.3.1.52
   prephenate + NAD(+) ⇌ NADH(2-) + CO(2) + 3-(4-hydroxyphenyl)pyruvate  (intracellular)
   Genes: mll3535 or MetaCyc_GJ9L_2759_MONOMER

Subsystem: Novobiocin biosynthesis